One subsystem of iFap484 (opencobra/cobratoolbox), a genome-scale metabolic model of an organism or community that the file does not name: 8 reactions and 10 genes.

1. 2-dehydropantoate 2-reductase, EC 1.1.1.169
   H+ + NADPH_C21H30N7O17P3 + 2-Dehydropantoate_C6H10O4 → NADP+_C21H28N7O17P3 + (R)-Pantoate_C6H12O4  (cytosol)
   Genes: FAEPRAA2165_01230 and FAEPRAA2165_02230 and FAEPRAA2165_02356

2. pantothenate kinase, EC 2.7.1.33
   ATP_C10H16N5O13P3 + (R)-Pantothenate_C9H17NO5 → ADP_C10H15N5O10P2 + H+ + D-4'-Phosphopantothenate_C9H18NO8P  (cytosol)
   Genes: FAEPRAA2165_00316 and FAEPRAA2165_01208

3. phosphopantothenate-cysteine ligase, EC 6.3.2.5
   L-Cysteine_C3H7NO2S + CTP_C9H16N3O14P3 + D-4'-Phosphopantothenate_C9H18NO8P → H+ + Diphosphate_H4O7P2 + CMP_C9H14N3O8P + N-((R)-4-Phosphopantothenoyl)-L-cysteine_C12H23N2O9PS  (cytosol)
   Genes: FAEPRAA2165_01209

4. phosphopantothenoylcysteine decarboxylase, EC 4.1.1.36
   H+ + N-((R)-4-Phosphopantothenoyl)-L-cysteine_C12H23N2O9PS → CO2_CO2 + Pantetheine 4'-phosphate_C11H23N2O7PS  (cytosol)
   Genes: FAEPRAA2165_01209

5. pantetheine-phosphate adenylyltransferase, EC 2.7.7.3
   ATP_C10H16N5O13P3 + H+ + Pantetheine 4'-phosphate_C11H23N2O7PS → Diphosphate_H4O7P2 + Dephospho-CoA_C21H35N7O13P2S  (cytosol)
   Genes: FAEPRAA2165_01577

6. dephospho-CoA kinase, EC 2.7.1.24
   ATP_C10H16N5O13P3 + Dephospho-CoA_C21H35N7O13P2S → ADP_C10H15N5O10P2 + H+ + Coenzyme A_C21H36N7O16P3S  (cytosol)
   Genes: FAEPRAA2165_01605

7. acyl-carrier protein synthase, EC 2.7.8.7
   Coenzyme A_C21H36N7O16P3S + apoprotein [acyl carrier protein]_RHO → H+ + Adenosine 3',5'-bisphosphate_C10H15N5O10P2 + acyl carrier protein_C11H21N2O7PRS  (cytosol)
   Genes: FAEPRAA2165_03466

8. NAD kinase, EC 2.7.1.23
   ATP_C10H16N5O13P3 + NAD+_C21H27N7O14P2 → ADP_C10H15N5O10P2 + H+ + NADP+_C21H28N7O17P3  (cytosol)
   Genes: FAEPRAA2165_02297

Subsystem: COA